Cysteine and methionine metabolism in Levilactobacillus brevis
Subsystem of Lactobacillus brevis strain BM-LB13908 (Tjmoutinho/Lactobacillus), a genome-scale metabolic model of Levilactobacillus brevis. It holds 10 reactions and 10 genes.
The model file names no subsystems; reactions are grouped by the subsystem or pathway that their identifiers have in BiGG, VMH, KEGG or MetaCyc, so a group may be only a fragment of its pathway.

1. Methylthioadenosine methylthioribohydrolase, EC 3.2.2.16, 3.2.2.9
   H2O + 5-Methylthioadenosine <-> Adenine + 5-Methylthio-D-ribose  (cytosol)
   Genes: 1580__SBML_DOTASBML_DOT__peg_._1190 and 1580__SBML_DOTASBML_DOT__peg_._1190

2. S-Adenosyl-L-homocysteine homocysteinylribohydrolase, EC 3.2.2.9
   H2O + S-Adenosyl-homocysteine <-> Adenine + S-Ribosylhomocysteine  (cytosol)
   Genes: 1580__SBML_DOTASBML_DOT__peg_._1190 and 1580__SBML_DOTASBML_DOT__peg_._1190

3. O-acetyl-L-homoserine acetate-lyase (L-homocysteine forming)
   H2S2O3 + O-Acetyl-L-homoserine + trdrd -> Acetate + H+ + Sulfite + Homocysteine + trdox  (cytosol)
   Genes: 1580__SBML_DOTASBML_DOT__peg_._1827

4. 5-Methyltetrahydropteroyltri-L-glutamate:L-homocysteine S-methyltransferase, EC 2.1.1.14
   Homocysteine + 5-Methyltetrahydropteroyltri-L-glutamate <-> L-Methionine + Tetrahydropteroyltri-L-glutamate  (cytosol)
   Genes: 1580__SBML_DOTASBML_DOT__peg_._315 or 1580__SBML_DOTASBML_DOT__peg_._393

5. ATP:L-methionine S-adenosyltransferase, EC 2.5.1.6
   H2O + ATP + L-Methionine -> Phosphate + PPi + S-Adenosyl-L-methionine + H+  (cytosol)
   Genes: 1580__SBML_DOTASBML_DOT__peg_._970

6. L-Cysteine hydrogen-sulfide-lyase (deaminating; pyruvate-forming), EC 4.1.99.1, 4.4.1.1, 4.4.1.28
   H2O + L-Cysteine -> NH3 + Pyruvate + H+ + H2S  (cytosol)
   Genes: 1580__SBML_DOTASBML_DOT__peg_._1828

7. O4-succinyl-L-homoserine:hydrogen sulfide S-(3-amino-3-carboxypropyl)transferase, EC 2.5.1.-, 2.5.1.48
   H2S + O-Succinyl-L-homoserine -> Succinate + Homocysteine  (cytosol)
   Genes: 1580__SBML_DOTASBML_DOT__peg_._1827

8. O-acetyl-L-homoserine:hydrogen sulfide S-(3-amino-3-carboxypropyl)transferase, EC 2.5.1.49, 4.2.99.10
   H2S + O-Acetyl-L-homoserine -> Acetate + Homocysteine  (cytosol)
   Genes: 1580__SBML_DOTASBML_DOT__peg_._1827

9. 3-Mercaptolactate:NAD+ oxidoreductase, EC 1.1.1.27
   NAD + 3-Mercaptolactate <-> NADH + H+ + Mercaptopyruvate  (cytosol)
   Genes: 1580__SBML_DOTASBML_DOT__peg_._1931 or 1580__SBML_DOTASBML_DOT__peg_._2125 or 1580__SBML_DOTASBML_DOT__peg_._2391

10. Succinyl-CoA:L-homoserine O-succinyltransferase, EC 2.3.1.46
   Succinyl-CoA + L-Homoserine -> CoA + O-Succinyl-L-homoserine  (cytosol)
   Genes: 1580__SBML_DOTASBML_DOT__peg_._2673